Inositol phosphate metabolism in Streptococcus mutans 5DC8
Subsystem of AGORA2 Streptococcus mutans 5DC8, a genome-scale metabolic model of Streptococcus mutans 5DC8, version 2.01. It holds 6 reactions and 6 genes.

1. ATP:1D-Myo-Inositol-1, 3, 4, 6-Tetrakisphosphate 5-Phosphotransferase, EC 2.7.1.140
   ATP + myo-inositol 1,3,4,6-tetrakisphosphate(8-) -> ADP + H+ + myo-inositol 1,3,4,5,6-pentakisphosphate(10-)  (cytosol)
   Genes: WP_002262465.1 or D816_RS09115 or D816_RS03125

2. myo-Inositol-hexakisphosphate 6-phosphohydrolase
   H2O + myo-inositol hexakisphosphate(12-) <-> myo-inositol 1,3,4,5,6-pentakisphosphate(10-) + phosphate  (cytosol)
   Genes: D816_RS04085

3. Myo-Inositol 1-Phosphatase, EC 3.1.3.25
   H2O + 1D-myo-inositol 1-phosphate(2-) -> myo-inositol + phosphate  (cytosol)
   Genes: D816_RS04670

4. Myo-Inositol 3-Phosphatase, EC 3.1.3.25
   H2O + 1D-myo-inositol 3-phosphate(2-) -> myo-inositol + phosphate  (cytosol)
   Genes: D816_RS04670

5. Myo-Inositol 4-Phosphatase, EC 3.1.3.25
   H2O + 1D-myo-inositol 4-phosphate(2-) -> myo-inositol + phosphate  (cytosol)
   Genes: D816_RS04670

6. ATP:1-phosphatidyl-1D-myo-inositol-4-phosphate 5-phosphotransferase
   ATP + 1-phosphatidyl-1D-myo-inositol 4-phosphate(3-) <-> ADP + H+ + phosphatidylinositol 4,5-bisphosphate  (cytosol)
   Genes: WP_002261939.1